agita_genomic (mishakula-group/Dechloromonas_agitata_GSM): Biosynthesis of steroids
Organism: an organism or community that the file does not name
4 reactions and 3 genes.
The model file names no subsystems; reactions are grouped by the subsystem or pathway that their identifiers have in BiGG, VMH, KEGG or MetaCyc, so a group may be only a fragment of its pathway.

- Isopentenyldiphosphate0 [agitata_c] + 0.01 agitata_IDIh_agitata_c upper bound [fraction_reaction] <-> DMAPP0 [agitata_c] + 0.01 agitata_IDIh_agitata_c lower bound [fraction_reaction]. Isopentenyl-diphosphate delta3-delta2-isomerase (EC 5.3.3.2), no gene assigned. KEGG R01123; MetaNetX MNXR100796.
- Geranyldiphosphate0 [agitata_c] + Isopentenyldiphosphate0 [agitata_c] + 0.01 agitata_FPPSh_agitata_c upper bound [fraction_reaction] -> Farnesyldiphosphate0 [agitata_c] + H+0 [agitata_c] + PPi0 [agitata_c]. Geranyl-diphosphate:isopentenyl-diphosphate geranyltrans-transferase (EC 2.5.1.10), encoded by agitata_NZ_KI912532_1_3431495_3432334. KEGG R02003; MetaNetX MNXR99634.
- 2-C-methyl-D-erythritol4-phosphate0 [agitata_c] + CTP0 [agitata_c] + 0.01 agitata_CMS_agitata_c upper bound [fraction_reaction] <-> 4-ytidine5-diphospho-2-C-methyl-D-erythritol0 [agitata_c] + PPi0 [agitata_c] + 0.01 agitata_CMS_agitata_c lower bound [fraction_reaction]. CTP: 2-C-Methyl-D-erythritol 4-phosphate cytidylyltransferase (EC 2.7.7.60), encoded by agitata_NZ_KI912532_1_2528406_2529071. KEGG R05633; MetaNetX MNXR96807.
- 2-phospho-4-ytidine5-diphospho-2-C-methyl-D-erythritol0 [agitata_c] + 0.01 agitata_MCS_agitata_c upper bound [fraction_reaction] -> 2-C-methyl-D-erythritol2-4yclodiphosphate0 [agitata_c] + CMP0 [agitata_c]. 2-Phospho-4-(cytidine 5'-diphospho)-2-C-methyl-D-erythritol CMP-lyase (cyclizing) (EC 4.6.1.12), encoded by agitata_NZ_KI912532_1_2529083_2529550. KEGG R05637; MetaNetX MNXR101424.